One subsystem of The Consensus Genome-Scale Metabolic Model of Yeast (cltorrealba/DC_dFBA_Zenteno), a genome-scale metabolic model of Saccharomyces cerevisiae S288C: 10 reactions and 7 genes.

1. aldehyde dehydrogenase (tryptophol, NAD), EC 1.1.1.-, 1.1.1.1, 1.1.1.284
   H+ + indol-3-ylacetaldehyde + NADH → NAD + tryptophol  (cytoplasm)
   Genes: ADH5 or SFA1 or ADH1
   Evidence: PMID 12702265

2. aldehyde dehydrogenase (tryptophol, NAD), EC 1.1.1.1
   H+ + indol-3-ylacetaldehyde + NADH → NAD + tryptophol  (mitochondrion)
   Genes: ADH4 or ADH3
   Evidence: PMID 12499363

3. formaldehyde dehydrogenase, EC 1.1.1.-, 1.1.1.1, 1.1.1.284
   formaldehyde + glutathione + NAD → H+ + NADH + S-formylglutathione  (cytoplasm)
   Genes: SFA1

4. tyrosine transaminase, EC 2.6.1.39, 2.6.1.57
   3-(4-hydroxyphenyl)pyruvate + L-glutamate ⇌ 2-oxoglutarate + L-tyrosine  (cytoplasm)
   Genes: ARO8
   Evidence: PMID 9491082, 9491083

5. tyrosine transaminase, EC 2.6.1.1
   3-(4-hydroxyphenyl)pyruvate + L-glutamate → 2-oxoglutarate + L-tyrosine  (peroxisome)
   Genes: AAT2

6. acid phosphatase / phosphotransferase
   H2O + O(4)-phospho-L-tyrosine → L-tyrosine + phosphate  (cytoplasm)
   Note: added after the Biolog update (PR #149); rhea:30863;O(4)-phospho-L-tyrosine_P Source

7. 4-Hydroxyphenylpyruvate:oxygen oxidoreductase (hydroxylating,decarboxylating), EC 1.13.11.27
   3-(4-hydroxyphenyl)pyruvate + oxygen → CO2 + homogentisate  (cytoplasm)
   Note: added after the Biolog update (PR #149); rhea:16189;L-tyrosine_N Source

8. Homogentisate:oxygen 1,2-oxidoreductase (decyclizing), EC 1.13.11.5
   oxygen + homogentisate → H+ + 4-maleylacetoacetate  (cytoplasm)
   Note: added after the Biolog update (PR #149); rhea:15449;L-tyrosine_N Source

9. 4-Maleylacetoacetate cis-trans-isomerase, EC 5.2.1.2
   4-maleylacetoacetate → 4-fumarylacetoacetate  (cytoplasm)
   Note: added after the Biolog update (PR #149); rhea:14817;L-tyrosine_N Source

10. 4-fumarylacetoacetate fumarylhydrolase, EC 3.7.1.2
   H2O + 4-fumarylacetoacetate → fumarate + H+ + acetoacetate  (cytoplasm)
   Note: added after the Biolog update (PR #149); rhea:10244;L-tyrosine_N Source

Genes: ADH5, SFA1, ADH1, ADH4, ADH3, ARO8, AAT2

Subsystem: Tyrosine metabolism